C4GEM_v3 (hageman/DigiGEM): Cofactors and Vitamins Pool
Organism: an organism or community that the file does not name
8 reactions.

Boundary reactions, cytosol, leaves the system: Folate; Riboflavin; Biotin; Chlorophyll a; Ubiquinone; Thiamin; Nicotinamide; CoA.